Carbon fixation pathways in prokaryotes in Helicobacter pylori Shi112
Subsystem of Path2Models BMID000000142699, a genome-scale metabolic model of Helicobacter pylori Shi112. It holds 15 reactions and 24 genes.
The model assigns no subsystems; reactions are grouped by the KEGG pathway of their KEGG reaction, so a group may be only a fragment of its pathway. Arrows are two-way because the pipeline did not curate directions.

reaction | equation | compartment | EC | gene rule | PMID
MNXR3972_i: 2-oxoglutarate:ferredoxin oxidoreductase (decarboxylating) | 2 H(+) + CO(2) + 2 reduced ferredoxin + succinyl-CoA(5-) ⇌ CoA + 2 oxidized ferredoxin + 2-oxoglutarate | intracellular | 1.2.7.3 | HPSH112_04065 or HPSH112_04070 or HPSH112_04075 or HPSH112_04080 | -
MNXR31729_i: Isocitrate:NADP+ oxidoreductase (decarboxylating) | CO(2) + 2-oxoglutarate + NADPH ⇌ NADP(+) + isocitrate(3-) | intracellular | 1.1.1.42 | HPSH112_00130 | -
MNXR30609_i: isocitrate hydro-lyase (cis-aconitate-forming) | H2O + cis-aconitate(3-) ⇌ isocitrate(3-) | intracellular | 4.2.1.3 | HPSH112_03100 | -
MNXR3642_i: 5,10-methylenetetrahydrofolate:NADP+ oxidoreductase | (6R)-5,10-methylenetetrahydrofolate + NADP(+) ⇌ (6R)-5,10-methenyltetrahydrofolate + NADPH | intracellular | 1.5.1.5 | HPSH112_04145 | -
MNXR3641_i: 5,10-Methenyltetrahydrofolate 5-hydrolase (decyclizing) | H2O + (6R)-5,10-methenyltetrahydrofolate ⇌ H(+) + 10-formyltetrahydrofolate(2-) | intracellular | 3.5.4.9, 6.3.4.3 | HPSH112_04145 | -
MNXR56605_i: pyruvate:ferredoxin 2-oxidoreductase (CoA-acetylating) | H(+) + CO(2) + reduced ferredoxin + acetyl-CoA(4-) ⇌ CoA + oxidized ferredoxin + pyruvate | intracellular | 1.2.7.-, 1.2.7.1 | HPSH112_05485 or HPSH112_05490 or HPSH112_05495 or HPSH112_05500 | -
MNXR4414_i: ATP:pyruvate,water phosphotransferase | H2O + pyruvate + ATP ⇌ 2 H(+) + AMP + phosphoenolpyruvate + phosphate | intracellular | 2.7.9.2 | HPSH112_00580 | -
MNXR443_i: citrate hydro-lyase (cis-aconitate-forming) | H2O + cis-aconitate(3-) ⇌ citrate | intracellular | 4.2.1.3, 4.2.1.4 | HPSH112_03100 | -
MNXR389_i: acetyl-CoA:oxaloacetate C-acetyltransferase [(pro-S)-carboxymethyl-forming, ADP-phosphorylating] | CoA + citrate + ATP ⇌ acetyl-CoA(4-) + oxaloacetate + ADP + phosphate | intracellular | 2.3.3.8, 4.1.3.6 | HPSH112_00125 | -
MNXR453_i: Acetate:CoA ligase (AMP-forming) | diphosphate(3-) + AMP + acetyl-CoA(4-) ⇌ CoA + acetate + ATP | intracellular | 6.2.1.1 | HPSH112_02285 | -
MNXR341_i: Acetyl-CoA:acetyl-CoA C-acetyltransferase | CoA + acetoacetyl-CoA(4-) ⇌ 2 acetyl-CoA(4-) | intracellular | 2.3.1.16, 2.3.1.9 | HPSH112_03570 | -
MNXR4502_i: acetyl-CoA:phosphate acetyltransferase | CoA + acetyl phosphate(2-) ⇌ acetyl-CoA(4-) + phosphate | intracellular | 2.3.1.8 | HPSH112_04715 | -
MNXR358_i: Acetyl-CoA:carbon-dioxide ligase (ADP-forming) | H(+) + malonyl-CoA(5-) + ADP + phosphate ⇌ acetyl-CoA(4-) + ATP + bicarbonate | intracellular | 6.4.1.2 | HPSH112_04240 or HPSH112_04930 or HPSH112_05370 or HPSH112_05375 | -
MNXR55430_i: Succinate:(acceptor) oxidoreductase | H(+) + succinate(2-) + FAD ⇌ H(+) + FADH2 + fumarate(2-) | intracellular | 1.3.5.1, 1.3.99.1 | HPSH112_00940 or HPSH112_00945 or HPSH112_00950 | -
MNXR2338_i: (S)-malate hydro-lyase (fumarate-forming) | H2O + fumarate(2-) ⇌ (S)-malate | intracellular | 4.2.1.2 | HPSH112_06640 | -